oleate biosynthesis IV (anaerobic) in an organism or community that the file does not name
Subsystem of GCA_030284685.1 (dienerlab/2026_strain_course), a genome-scale metabolic model of an organism or community that the file does not name. It holds 44 reactions and 6 genes.

1. Dodecanoyl-[acyl-carrier protein]:malonyl-CoA C-acyltransferase(decarboxylating, oxoacyl- and enoyl-reducing) (rxn05324_c0), EC 1.3.1.9
   H+ + NADH + (2E)-Dodecenoyl-[acp] -> NAD + Dodecanoyl-ACP  (cytosol)
   Genes: JASUZV010000005_1_31 or JASUZV010000016_1_13

2. dodecanoyl-[acyl-carrier-protein]:malonyl-[acyl-carrier-protein] C-acyltransferase (decarboxylating) (rxn05345_c0), EC 2.3.1.180
   H+ + Dodecanoyl-ACP + Malonyl-acyl-carrierprotein- -> CO2 + 3-oxotetradecanoyl-acp + ACP  (cytosol)
   Genes: JASUZV010000005_1_31 or JASUZV010000016_1_11 or JASUZV010000016_1_15 or JASUZV010000016_1_16

3. (3R)-3-Hydroxybutanoyl-[acyl-carrier-protein] hydro-lyase (rxn05329_c0), EC 4.2.1.59
   (R)-3-Hydroxybutanoyl-[acyl-carrier protein] -> H2O + But-2-enoyl-[acyl-carrier protein]  (cytosol)
   Genes: JASUZV010000016_1_18

4. Butyryl-[acyl-carrier protein]:malonyl-CoA C-acyltransferase(decarboxylating, oxoacyl- and enoyl-reducing) (rxn05322_c0), EC 1.3.1.9
   H+ + NADH + But-2-enoyl-[acyl-carrier protein] -> NAD + Butyryl-ACP  (cytosol)
   Genes: JASUZV010000005_1_31 or JASUZV010000016_1_13

5. butyryl-[acyl-carrier protein]:malonyl-[acyl-carrier-protein] C-acyltransferase (decarboxylating) (rxn05346_c0), EC 2.3.1.180
   H+ + Butyryl-ACP + Malonyl-acyl-carrierprotein- -> CO2 + 3-Oxohexanoyl-[acp] + ACP  (cytosol)
   Genes: JASUZV010000005_1_31 or JASUZV010000016_1_11 or JASUZV010000016_1_15 or JASUZV010000016_1_16

6. 3-hydroxyacyl-[acyl-carrier-protein] dehydratase (n-C4:0) (rxn07981_c0), EC 4.2.1.59
   (R)-3-Hydroxyacyl-[acyl-carrier protein] <-> H2O + But-2-enoyl-[acyl-carrier protein]  (cytosol)
   Genes: JASUZV010000016_1_18

7. (3R)-3-Hydroxybutanoyl-[acyl-carrier-protein] hydro-lyase (rxn05330_c0), EC 4.2.1.59
   D-3-Hydroxyhexanoyl-[acp] <-> H2O + (2E)-Hexenoyl-[acp]  (cytosol)
   Genes: JASUZV010000005_1_31 or JASUZV010000016_1_15 or JASUZV010000016_1_18

8. Hexanoyl-[acyl-carrier protein]:malonyl-CoA C-acyltransferase(decarboxylating, oxoacyl- and enoyl-reducing) (rxn05326_c0), EC 1.3.1.9
   H+ + NADH + (2E)-Hexenoyl-[acp] -> NAD + Hexanoyl-ACP  (cytosol)
   Genes: JASUZV010000005_1_31 or JASUZV010000016_1_13

9. hexanoyl-[acyl-carrier protein]:malonyl-[acyl-carrier-protein] C-acyltransferase (decarboxylating) (rxn05350_c0), EC 2.3.1.180
   H+ + Hexanoyl-ACP + Malonyl-acyl-carrierprotein- -> CO2 + 3-oxooctanoyl-acp + ACP  (cytosol)
   Genes: JASUZV010000005_1_31 or JASUZV010000016_1_11 or JASUZV010000016_1_15 or JASUZV010000016_1_16

10. (3R)-3-Hydroxypalmitoyl-[acyl-carrier-protein] hydro-lyase (rxn05332_c0), EC 4.2.1.59
   R-3-hydroxypalmitoyl-acyl-carrierprotein- <-> H2O + (2E)-Hexadecenoyl-[acp]  (cytosol)
   Genes: JASUZV010000005_1_31 or JASUZV010000016_1_15 or JASUZV010000016_1_18

11. Hexadecanoyl-[acyl-carrier protein]:malonyl-CoA C-acyltransferase(decarboxylating, oxoacyl- and enoyl-reducing) (rxn05328_c0), EC 1.3.1.9
   H+ + NADH + (2E)-Hexadecenoyl-[acp] -> NAD + hexadecanoyl-acp  (cytosol)
   Genes: JASUZV010000005_1_31 or JASUZV010000016_1_13

12. trans hexadecenoyl-[acp] reductase (rxn08392_c0), EC 1.3.1.9
   H+ + NADH + (2E)-Hexadecenoyl-[acp] -> NAD + Palmitoyl-ACP  (cytosol)
   Genes: JASUZV010000016_1_13

13. 3-oxoacyl-[acyl-carrier-protein] synthase (n-C18:0) (rxn08001_c0), EC 2.3.1.179, 2.3.1.41
   H+ + Malonyl-acyl-carrierprotein- + Palmitoyl-ACP -> CO2 + ACP + 3-Oxooctadecanoyl-[acyl-carrier protein]  (cytosol)
   Genes: JASUZV010000016_1_16

14. (3R)-3-Hydroxybutanoyl-[acyl-carrier-protein] hydro-lyase (rxn05333_c0), EC 4.2.1.59
   (R)-3-Hydroxydecanoyl-[acyl-carrier protein] <-> H2O + (2E)-Decenoyl-[acp]  (cytosol)
   Genes: JASUZV010000005_1_31 or JASUZV010000016_1_15 or JASUZV010000016_1_18

15. Decanoyl-[acyl-carrier protein]:malonyl-CoA C-acyltransferase(decarboxylating, oxoacyl- and enoyl-reducing) (rxn05327_c0), EC 1.3.1.9
   H+ + NADH + (2E)-Decenoyl-[acp] -> NAD + Decanoyl-ACP  (cytosol)
   Genes: JASUZV010000005_1_31 or JASUZV010000016_1_13

16. Decanoyl-[acyl-carrier protein]:malonyl-[acyl-carrier-protein] C-acyltransferase (decarboxylating) (rxn05348_c0), EC 2.3.1.180
   H+ + Decanoyl-ACP + Malonyl-acyl-carrierprotein- -> CO2 + 3-oxododecanoyl-acp + ACP  (cytosol)
   Genes: JASUZV010000005_1_31 or JASUZV010000016_1_11 or JASUZV010000016_1_15 or JASUZV010000016_1_16

17. (3R)-3-Hydroxybutanoyl-[acyl-carrier-protein] hydro-lyase (rxn05334_c0), EC 4.2.1.59
   (R)-3-Hydroxyoctanoyl-[acyl-carrier protein] -> H2O + (2E)-Octenoyl-[acp]  (cytosol)
   Genes: JASUZV010000005_1_31 or JASUZV010000016_1_15 or JASUZV010000016_1_18

18. Octanoyl-[acyl-carrier protein]:malonyl-CoA C-acyltransferase(decarboxylating, oxoacyl- and enoyl-reducing) (rxn05325_c0), EC 1.3.1.9
   H+ + NADH + (2E)-Octenoyl-[acp] -> NAD + Octanoyl-ACP  (cytosol)
   Genes: JASUZV010000005_1_31 or JASUZV010000016_1_13

19. Octanoyl-[acyl-carrier protein]:malonyl-[acyl-carrier-protein] C-acyltransferase (decarboxylating) (rxn05343_c0), EC 2.3.1.180
   H+ + Octanoyl-ACP + Malonyl-acyl-carrierprotein- -> CO2 + 3-oxodecanoyl-acp + ACP  (cytosol)
   Genes: JASUZV010000005_1_31 or JASUZV010000016_1_11 or JASUZV010000016_1_15 or JASUZV010000016_1_16

20. (3R)-3-Hydroxypalmitoyl-[acyl-carrier-protein] hydro-lyase (rxn05335_c0), EC 4.2.1.59
   HMA <-> H2O + (2E)-Tetradecenoyl-[acp]  (cytosol)
   Genes: JASUZV010000005_1_31 or JASUZV010000016_1_15 or JASUZV010000016_1_18

21. Tetradecanoyl-[acyl-carrier protein]:malonyl-CoA C-acyltransferase(decarboxylating, oxoacyl- and enoyl-reducing) (rxn05323_c0), EC 1.3.1.9
   H+ + NADH + (2E)-Tetradecenoyl-[acp] -> NAD + Myristoyl-ACP  (cytosol)
   Genes: JASUZV010000005_1_31 or JASUZV010000016_1_13

22. Tetradecanoyl-[acyl-carrier protein]:malonyl-[acyl-carrier-protein] C-acyltransferase (decarboxylating) (rxn05344_c0), EC 2.3.1.180
   H+ + Myristoyl-ACP + Malonyl-acyl-carrierprotein- -> CO2 + 3-oxohexadecanoyl-acp + ACP  (cytosol)
   Genes: JASUZV010000005_1_31 or JASUZV010000016_1_11 or JASUZV010000016_1_15 or JASUZV010000016_1_16

23. Acyl-[acyl-carrier-protein]:malonyl-[acyl-carrier-protein] C-acyltransferase (decarboxylating) (rxn05347_c0), EC 2.3.1.180
   H+ + Malonyl-acyl-carrierprotein- + Acetyl-ACP -> CO2 + Acetoacetyl-ACP + ACP  (cytosol)
   Genes: JASUZV010000005_1_31 or JASUZV010000016_1_11 or JASUZV010000016_1_15 or JASUZV010000016_1_16

24. acyl-[acyl-carrier-protein]:NAD+ oxidoreductase (rxn05994_c0), EC 1.3.1.9
   H+ + NADH + trans-2,3-Dehydroacyl-[acyl-carrier protein] -> NAD + Acyl-[acyl-carrier protein]  (cytosol)
   Genes: JASUZV010000016_1_13

25. (3R)-3-Hydroxypalmitoyl-[acyl-carrier protein] hydro-lyase (rxn06698_c0), EC 4.2.1.59
   R-3-hydroxypalmitoyl-acyl-carrierprotein- <-> H2O + 2-Hexadecenoyl-[acyl-carrier protein]  (cytosol)
   Genes: JASUZV010000016_1_18

26. rxn07579 (rxn07579_c0), EC 1.3.1.9
   H+ + NADH + (2E)-Octadecenoyl-[acp] -> NAD + Stearoyl-[acyl-carrier protein]  (cytosol)
   Genes: JASUZV010000016_1_13

27. 3-hydroxyacyl-[acyl-carrier-protein] dehydratase (n-C12:1) (rxn07976_c0), EC 4.2.1.59
   (R)-3-hydroxy-cis-dodec-5-enoyl-[acyl-carrier protein] -> H2O + trans-3-cis-5-dodecenoyl-[acyl-carrier protein]  (cytosol)
   Genes: JASUZV010000016_1_18

28. enoyl-[acyl-carrier-protein] reductase (NADH) (n-C12:1) (rxn08386_c0), EC 1.3.1.9
   H+ + NADH + trans-3-cis-5-dodecenoyl-[acyl-carrier protein] <-> NAD + cis-dodec-5-enoyl-[acyl-carrier protein]  (cytosol)
   Genes: JASUZV010000016_1_13

29. 3-oxoacyl-[acyl-carrier-protein] synthase (n-C14:1) (rxn07998_c0), EC 2.3.1.179, 2.3.1.41
   H+ + Malonyl-acyl-carrierprotein- + cis-dodec-5-enoyl-[acyl-carrier protein] -> CO2 + ACP + 3-oxo-cis-myristol-7-eoyl-[acyl-carrier protein]  (cytosol)
   Genes: JASUZV010000016_1_16

30. 3-hydroxyacyl-[acyl-carrier-protein] dehydratase (n-C14:1) (rxn07977_c0), EC 4.2.1.59
   (R)-3-hydroxy-cis-myristol-7-eoyl-[acyl-carrier protein] -> H2O + trans-3-cis-7-myristoleoyl-[acyl-carrier protein]  (cytosol)
   Genes: JASUZV010000016_1_18

31. enoyl-[acyl-carrier-protein] reductase (NADH) (n-C14:1) (rxn08390_c0), EC 1.3.1.9
   H+ + NADH + trans-3-cis-7-myristoleoyl-[acyl-carrier protein] <-> NAD + Tetradecenoyl-ACP  (cytosol)
   Genes: JASUZV010000016_1_13

32. 3-oxoacyl-[acyl-carrier-protein] synthase (n-C16:1) (rxn08000_c0), EC 2.3.1.179, 2.3.1.41
   H+ + Malonyl-acyl-carrierprotein- + Tetradecenoyl-ACP -> CO2 + ACP + 3-oxo-cis-palm-9-eoyl-[acyl-carrier protein]  (cytosol)
   Genes: JASUZV010000016_1_16

33. 3-hydroxyacyl-[acyl-carrier-protein] dehydratase (n-C16:1) (rxn07978_c0), EC 4.2.1.59
   (R)-3-hydroxy-cis-palm-9-eoyl-[acyl-carrier protein] -> H2O + trans-3-cis-9-palmitoleoyl-[acyl-carrier protein]  (cytosol)
   Genes: JASUZV010000016_1_18

34. enoyl-[acyl-carrier-protein] reductase (NADH) (n-C16:1) (rxn08394_c0), EC 1.3.1.9
   H+ + NADH + trans-3-cis-9-palmitoleoyl-[acyl-carrier protein] <-> NAD + Hexadecenoyl-ACP  (cytosol)
   Genes: JASUZV010000016_1_13

35. 3-oxoacyl-[acyl-carrier-protein] synthase (n-C18:1) (rxn08002_c0), EC 2.3.1.179, 2.3.1.41
   H+ + Malonyl-acyl-carrierprotein- + Hexadecenoyl-ACP -> CO2 + ACP + 3-oxo-cis-vacc-11-enoyl-[acyl-carrier protein]  (cytosol)
   Genes: JASUZV010000016_1_16

36. 3-hydroxyacyl-[acyl-carrier-protein] dehydratase (n-C18:0) (rxn07979_c0), EC 4.2.1.59
   R-3-Hydroxyoctadecanoyl-acyl-carrierprotein- -> H2O + trans-octadec-2-enoyl-[acyl-carrier protein]  (cytosol)
   Genes: JASUZV010000016_1_18

37. 3-hydroxyacyl-[acyl-carrier-protein] dehydratase (n-C18:1) (rxn07980_c0), EC 4.2.1.59
   (R)-3-hydroxy-cis-vacc-11-enoyl-[acyl-carrier protein] -> H2O + trans-3-cis-11-vacceoyl-[acyl-carrier protein]  (cytosol)
   Genes: JASUZV010000016_1_18

38. enoyl-[acyl-carrier-protein] reductase (NADH) (n-C18:1) (rxn08398_c0), EC 1.3.1.9
   H+ + NADH + trans-3-cis-11-vacceoyl-[acyl-carrier protein] <-> NAD + Octadecenoyl-ACP  (cytosol)
   Genes: JASUZV010000016_1_13

39. 3-oxoacyl-[acyl-carrier-protein] synthase (n-C12:1) (rxn07997_c0), EC 2.3.1.179, 2.3.1.41
   H+ + Malonyl-acyl-carrierprotein- + cis-dec-3-enoyl-[acyl-carrier protein] -> CO2 + ACP + 3-oxo-cis-dodec-5-enoyl-[acyl-carrier protein]  (cytosol)
   Genes: JASUZV010000016_1_16

40. b-ketoacyl synthetase (Iso-C14:0) (rxn13667_c0), EC 2.3.1.179, 2.3.1.41
   12 H+ + 8 NADPH + 4 Malonyl-acyl-carrierprotein- + Iso-C6:0 ACP -> 4 H2O + 4 CO2 + 8 NADP + 4 ACP + Iso-C14:0 ACP  (cytosol)
   Genes: JASUZV010000016_1_16

41. b-ketoacyl synthetase (Iso-C15:0) (rxn13668_c0), EC 2.3.1.179, 2.3.1.41
   12 H+ + 8 NADPH + 4 Malonyl-acyl-carrierprotein- + Iso-C7:0 ACP -> 4 H2O + 4 CO2 + 8 NADP + 4 ACP + iso-C15:0 ACP  (cytosol)
   Genes: JASUZV010000016_1_16

42. b-ketoacyl synthetase (C15:0) (rxn13669_c0), EC 2.3.1.179, 2.3.1.41
   15 H+ + 10 NADPH + 5 Malonyl-acyl-carrierprotein- + Fatty Acid (n-C5:0 ACP) -> 5 H2O + 5 CO2 + 10 NADP + 5 ACP + pentadecanoyl-ACP (n-C15:0ACP)  (cytosol)
   Genes: JASUZV010000016_1_16

43. b-ketoacyl synthetase (Iso-C16:0) (rxn13671_c0), EC 2.3.1.179, 2.3.1.41
   15 H+ + 10 NADPH + 5 Malonyl-acyl-carrierprotein- + Iso-C6:0 ACP -> 5 H2O + 5 CO2 + 10 NADP + 5 ACP + Iso-C16:0 ACP  (cytosol)
   Genes: JASUZV010000016_1_16

44. b-ketoacyl synthetase (C17:0) (rxn13673_c0), EC 2.3.1.179, 2.3.1.41
   18 H+ + 12 NADPH + 6 Malonyl-acyl-carrierprotein- + Fatty Acid (n-C5:0 ACP) -> 6 H2O + 6 CO2 + 12 NADP + 6 ACP + heptadecanoyl-ACP (n-C17:0ACP)  (cytosol)
   Genes: JASUZV010000016_1_16

Genes: JASUZV010000005_1_31, JASUZV010000016_1_13, JASUZV010000016_1_18, JASUZV010000016_1_15, JASUZV010000016_1_11, JASUZV010000016_1_16